Pentose and glucuronate interconversions in Lactobacillus amylolyticus DSM 11664
Subsystem of Lactobacillus amylolyticus DSM 11664 (Tjmoutinho/Lactobacillus), a genome-scale metabolic model of Lactobacillus amylolyticus DSM 11664. It holds 6 reactions and 6 genes.
The model file names no subsystems; reactions are grouped by the subsystem or pathway that their identifiers have in BiGG, VMH, KEGG or MetaCyc, so a group may be only a fragment of its pathway.

- L-Arabinose <=> L-Ribulose in the cytosol. L-Arabinose aldose-ketose-isomerase (EC 5.3.1.4), encoded by 585524_._9_._peg_._365.
- Xylose <=> D-Lyxulose in the cytosol. D-xylose aldose-ketose-isomerase (EC 5.3.1.5), encoded by 585524_._9_._peg_._359.
- UTP + Glucose-1-phosphate <=> PPi + UDP-glucose in the cytosol. UTP:alpha-D-glucose-1-phosphate uridylyltransferase (EC 2.7.7.9), encoded by 585524_._9_._peg_._688.
- H2O + Digalacturonate <=> 2 D-Galacturonate in the cytosol. rxn05122 (EC 3.2.1.67), encoded by 585524_._9_._peg_._288.
- L-ribulose-5-phosphate <=> L-Xylulose 5-phosphate in the cytosol. L-ribulose-5-phosphate 3-epimerase (EC 5.-.-.-, 5.1.3.1, 5.1.3.22), encoded by 585524_._9_._peg_._1000.
- L-Xylulose 1-phosphate <=> Glycerone-phosphate + Glycolaldehyde in the cytosol. L-xylulose 1-phosphate glycolaldehyde-lyase (glycerone-phosphate-forming) (EC 4.1.2.19), encoded by 585524_._9_._peg_._665.